One subsystem of 1262897.0 (lanl/friendlyNets), a genome-scale metabolic model of Faecalibacterium sp. CAG:74: 11 reactions and 11 genes.
The model file names no subsystems; reactions are grouped by the subsystem or pathway that their identifiers have in BiGG, VMH, KEGG or MetaCyc, so a group may be only a fragment of its pathway.

1. 5-Amino-2-oxopentanoate:2-oxoglutarate aminotransferase, EC 2.6.1.9
   L-histidinol-phosphate + 2-Oxoglutarate ⇌ imidazole acetol-phosphate + L-Glutamate  (cytosol)
   Genes: CDE48303.1

2. 1-(5-phospho-D-ribosyl)-ATP:diphosphate phospho-alpha-D-ribosyl-transferase, EC 2.4.2.17
   ATP + PRPP → Phosphoribosyl-ATP + PPi + H+  (cytosol)
   Genes: CDE49979.1 or CDE49978.1

3. Phosphoribosyl-ATP pyrophosphohydrolase, EC 3.6.1.31
   H2O + Phosphoribosyl-ATP → PPi + 2 H+ + Phosphoribosyl-AMP  (cytosol)
   Genes: CDE49953.1

4. 1-(5-phospho-D-ribosyl)-AMP 1,6-hydrolase, EC 3.5.4.19
   Phosphoribosyl-AMP + H2O ⇌ phosphoribosylformiminoaicar-phosphate  (cytosol)
   Genes: CDE49953.1

5. N-(5'-Phospho-D-ribosylformimino)-5-amino-1- (5''-phospho-D-ribosyl)-4-imidazolecarboxamide ketol-isomerase, EC 5.3.1.16
   H+ + phosphoribosylformiminoaicar-phosphate ⇌ phosphoribulosylformimino-AICAR-phosphate  (cytosol)
   Genes: CDE49954.1

6. Imidazole-glycerol-3-phosphate synthase, EC 2.4.2.-, 4.1.3.-, 4.3.2.10
   L-Glutamine + phosphoribulosylformimino-AICAR-phosphate → D-erythro-imidazol-glycerol-phosphate + L-Glutamate + 2 H+ + AICAR  (cytosol)
   Genes: CDE48302.1 or CDE48301.1

7. D-erythro-1-(Imidazol-4-yl)glycerol 3-phosphate hydro-lyase, EC 4.2.1.19
   D-erythro-imidazol-glycerol-phosphate → H2O + imidazole acetol-phosphate  (cytosol)
   Genes: CDE49955.1

8. L-Histidinol-phosphate phosphohydrolase, EC 3.1.3.15
   H2O + L-histidinol-phosphate → L-Histidinol + Phosphate  (cytosol)
   Genes: CDE47912.1

9. L-Histidinol:NAD+ oxidoreductase, EC 1.1.1.23
   NAD + L-Histidinol ⇌ L-Histidinal + NADH + H+  (cytosol)
   Genes: CDE49977.1

10. L-Histidinal:NAD+ oxidoreductase, EC 1.1.1.23
   H2O + NAD + L-Histidinal → L-Histidine + NADH + 2 H+  (cytosol)
   Genes: CDE49977.1

11. Imidazole acetaldehyde:NAD+ oxidoreductase, EC 1.2.1.3
   Imidazole acetaldehyde + H2O + NAD → 4-Imidazoleacetate + NADH + 2 H+  (cytosol)
   Genes: CDE51705.1

Genes: CDE48303.1, CDE49979.1, CDE49978.1, CDE47912.1, CDE49977.1, CDE49953.1, CDE49954.1, CDE48302.1, CDE48301.1, CDE51705.1, CDE49955.1

Subsystem: Histidine metabolism